Glutamate metabolism in Enterococcus faecium EnGen0316
Subsystem of AGORA2 Enterococcus faecium EnGen0316, a genome-scale metabolic model of Enterococcus faecium EnGen0316, version 2.01. It holds 7 reactions and 9 genes.

1. D-Glutamate hydro-lyase (cyclizing)
   D-Glutamate <=> 5-Oxo-D-proline + H2O  (cytosol)
   Genes: pheA [WP_002289137.1] or UKG_RS15615

2. glutamate racemase, EC 5.1.1.3
   D-Glutamate <=> L-glutamate  (cytosol)
   Genes: 1158647.3.2457.peg
   MetaNetX MNXR31606

3. L-Alanine Transaminase, EC 2.6.1.2
   2-Oxoglutarate + L-alanine <=> L-glutamate + Pyruvate  (cytosol)
   Genes: 1158647.3.2570.peg
   Rhea 19456; KEGG R00258; MetaNetX MNXR95698

4. ATP:L-glutamate 1-phosphotransferase
   ATP + L-glutamate + H+ <=> ADP + L-Glutamyl 1-phosphate  (cytosol)
   Genes: E6A31_RS09165 [WP_002295135.1] or UKG_RS13815

5. Glutamine Synthetase, EC 6.3.1.2
   ATP + L-glutamate + Ammonium => ADP + L-glutamine + H+ + phosphate  (cytosol)
   Genes: 1158647.3.726_18.peg
   Rhea 16172; KEGG R00253; MetaNetX MNXR100024

6. glutaminase, EC 1.4.1.13, 1.4.7.1, 3.5.1.2, 3.5.1.38, 4.3.3.6, 6.3.4.2, 6.3.5.2, 6.3.5.4, 6.3.5.5
   L-glutamine + H2O => L-glutamate + Ammonium  (cytosol)
   Genes: 1158647.3.2281.peg
   Rhea 15892; KEGG R00256; MetaNetX MNXR100030

7. glutamate dehydrogenase (NADP), EC 1.4.1.4
   L-glutamate + H2O + NADP+ <=> 2-Oxoglutarate + H+ + NADPH + Ammonium  (cytosol)
   Genes: 1158647.3.2001_8.peg
   MetaNetX MNXR82980

Genes: 1158647.3.2570.peg, E6A31_RS09165, UKG_RS13815, 1158647.3.726_18.peg, 1158647.3.2001_8.peg, pheA, UKG_RS15615, 1158647.3.2281.peg, 1158647.3.2457.peg